One subsystem of Clostridium_beijerincki_beijerinckii_NCIMB_8052_SEED_model (yw595/SEED), a genome-scale metabolic model of Clostridium beijerinckii NCIMB 8052: 4 reactions and 6 genes.

1. L-Homoserine:NAD+ oxidoreductase, EC 1.1.1.3
   NAD + L-Homoserine <=> NADH + H+ + L-Aspartate4-semialdehyde  (cytosol)
   Genes: peg.1535

2. O-Phospho-L-homoserine phospho-lyase (adding water), EC 4.2.99.2
   H2O + O-Phospho-L-homoserine => Phosphate + H+ + L-Threonine  (cytosol)
   Genes: peg.1283

3. ATP:L-aspartate 4-phosphotransferase, EC 2.7.2.4
   ATP + L-Aspartate + H+ <=> ADP + 4-Phospho-L-aspartate  (cytosol)
   Genes: (peg.1203) or (peg.4127)

4. L-Aspartate-4-semialdehyde:NADP+ oxidoreductase (phosphorylating), EC 1.2.1.11
   NADPH + 4-Phospho-L-aspartate => NADP + Phosphate + L-Aspartate4-semialdehyde  (cytosol)
   Genes: (peg.1778) or (peg.516)

Genes: peg.1535, peg.1283, peg.1203, peg.4127, peg.1778, peg.516

Subsystem: Threonine and Homoserine Biosynthesis